Pantothenate and CoA biosynthesis in Arabidopsis thaliana
Subsystem of Arabidopsis_thaliana_SEED_model (jordandowell/MetabolicConstraintCobra), a genome-scale metabolic model of Arabidopsis thaliana. It holds 9 reactions and 10 genes.
The model file names no subsystems; reactions are grouped by the subsystem or pathway that their identifiers have in BiGG, VMH, KEGG or MetaCyc, so a group may be only a fragment of its pathway.

- ATP + Dephospho-CoA -> ADP + CoA + H+ in the peroxisome_0. ATP:dephospho-CoA 3'-phosphotransferase (EC 2.7.1.24), encoded by ATCOAE [AT2G27490.1].
- H2O + 3-Methyl-2-oxobutanoate + 5-10-Methylenetetrahydrofolate <-> Tetrahydrofolate + 2-Dehydropantoate in the cytosol_0. 5 10 Methylenetetrahydrofolate 3 methyl 2 oxobutanoate hydroxymethyltransferase (EC 2.1.2.11), encoded by KPHMT1 [AT2G46110.1] or PANB2 [AT3G61530.1].
- NADP + Pantoate <-> NADPH + H+ + 2-Dehydropantoate in the cytosol_0. Pantoate NADP plus 2 oxidoreductase (EC 1.1.1.169), encoded by unknown gene.
- H2O + 3-Methyl-2-oxobutanoate + 5-10-Methylenetetrahydrofolate <-> Tetrahydrofolate + 2-Dehydropantoate in the mitochondria_0. 5 10 Methylenetetrahydrofolate 3 methyl 2 oxobutanoate hydroxymethyltransferase m0 (EC 2.1.2.11), encoded by KPHMT1 [AT2G46110.1] or PANB2 [AT3G61530.1].
- ATP + PAN -> ADP + H+ + 4-phosphopantothenate in the cytosol_0. ATP:pantothenate 4'-phosphotransferase (EC 2.7.1.33), encoded by PANK1 [AT1G60440.1] or PANK2 [AT4G32180.1].
- CTP + L-Cysteine + 4-phosphopantothenate -> PPi + CMP + 2 H+ + (R)-4'-Phosphopantothenoyl-L-cysteine in the cytosol_0. 4 Phosphopantothenate L cysteine ligase (EC 6.3.2.5), encoded by COAB [AT1G12350.1] or AT5G02080 [AT5G02080.1].
- H+ + (R)-4'-Phosphopantothenoyl-L-cysteine -> CO2 + Phosphopantetheine in the cytosol_0. N-[(R)-4'-Phosphopantothenoyl]-L-cysteine carboxy-lyase (EC 4.1.1.36), encoded by HAL3A [AT3G18030.1] or ATHAL3B [AT1G48605.1].
- ATP + Phosphopantetheine <-> PPi + Dephospho-CoA in the cytosol_0. ATP:pantetheine-4'-phosphate adenylyltransferase (EC 2.7.7.3), encoded by COAD [AT2G18250.1].
- ATP + Dephospho-CoA -> ADP + CoA + H+ in the cytosol_0. ATP:dephospho-CoA 3'-phosphotransferase (EC 2.7.1.24), encoded by ATCOAE [AT2G27490.1].

Genes: ATCOAE, KPHMT1, PANB2, COAD, HAL3A, ATHAL3B, COAB, AT5G02080, PANK1, PANK2